One subsystem of SGB_006 (petemeng/metagenomics-best-practices), a genome-scale metabolic model of an organism or community that the file does not name: 5 reactions and 3 genes.

- Glucose-1-phosphate ⇌ D-glucose-6-phosphate in the cytosol. alpha-D-Glucose 1-phosphate 1,6-phosphomutase (EC 5.4.2.2), encoded by SGB_006__k141_12393_5 or SGB_006__k141_52449_5.
- Ribose 1-phosphate ⇌ ribose-5-phosphate in the cytosol. D-Ribose 1,5-phosphomutase (EC 5.4.2.7), encoded by SGB_006__k141_12393_5 or SGB_006__k141_27611_5 or SGB_006__k141_52449_5.
- alpha-D-Hexose 1-phosphate ⇌ alpha-D-Hexose 6-phosphate in the cytosol. alpha-D-Hexose 1-phosphate 1,6-phosphomutase (EC 5.4.2.2), encoded by SGB_006__k141_12393_5 or SGB_006__k141_52449_5.
- Glucose-1-phosphate ⇌ beta-D-Glucose 6-phosphate in the cytosol. alpha-D-glucose 1,6-phosphomutase (EC 5.4.2.2), encoded by SGB_006__k141_12393_5 or SGB_006__k141_52449_5.
- Ribose 1-phosphate ⇌ alpha-D-Ribose 5-phosphate in the cytosol. D-Ribose 1,5-phosphomutase (EC 5.4.2.7), encoded by SGB_006__k141_12393_5 or SGB_006__k141_27611_5 or SGB_006__k141_52449_5.

Genes: SGB_006__k141_12393_5, SGB_006__k141_52449_5, SGB_006__k141_27611_5

Subsystem: streptomycin biosynthesis